One subsystem of Path2Models BMID000000141430, a genome-scale metabolic model of Natronomonas pharaonis (strain ATCC 35678 / DSM 2160): 27 reactions and 49 genes.
The model assigns no subsystems; reactions are grouped by the KEGG pathway of their KEGG reaction, so a group may be only a fragment of its pathway. Arrows are two-way because the pipeline did not curate directions.

1. 5-phosphoribosylamine:diphosphate phospho-alpha-D-ribosyltransferase (glutamate-amidating), EC 2.4.2.14
   H2O + L-glutamine zwitterion + 5-phosphoribosyl diphosphate <-> diphosphate(3-) + 5-phosphonato-D-ribosylaminium(1-) + L-glutamate  (intracellular)
   Genes: purF or MetaCyc_GJX0_2188_MONOMER

2. hydrogen-carbonate:L-glutamine amido-ligase (ADP-forming, carbamate-phosphorylating), EC 6.3.5.5
   H2O + 2 ATP + L-glutamine zwitterion + bicarbonate <-> 2 H(+) + carbamoyl phosphate(2-) + 2 ADP + L-glutamate + phosphate  (intracellular)
   Genes: carB or carA or MetaCyc_GJX0_2287_MONOMER or MetaCyc_GJX0_2448_MONOMER

3. carbamoyl-phosphate:L-aspartate carbamoyltransferase, EC 2.1.3.2
   H(+) + N-carbamoyl-L-aspartate(2-) + phosphate <-> carbamoyl phosphate(2-) + L-aspartate(1-)  (intracellular)
   Genes: pyrB or pyrI or MetaCyc_GJX0_1786_MONOMER or MetaCyc_GJX0_1787_MONOMER

4. IMP:L-aspartate ligase (GDP-forming), EC 6.3.4.4
   H(+) + IMP(2-) + L-aspartate(1-) + GTP <-> 2 H(+) + GDP(2-) + N(6)-(1,2-dicarboxylatoethyl)-AMP(4-) + phosphate  (intracellular)
   Genes: NP_RS03830 or MetaCyc_GJX0_783_MONOMER

5. N6-(1,2-dicarboxyethyl)AMP AMP-lyase (fumarate-forming), EC 4.3.2.2
   AMP + fumarate(2-) <-> N(6)-(1,2-dicarboxylatoethyl)-AMP(4-)  (intracellular)
   Genes: purB or MetaCyc_GJX0_847_MONOMER

6. L-aspartate:L-glutamine amido-ligase (AMP-forming), EC 6.3.5.4
   H2O + ATP + L-glutamine zwitterion + L-aspartate(1-) <-> H(+) + diphosphate(3-) + AMP + L-asparagine zwitterion + L-glutamate  (intracellular)
   Genes: NP_RS07365 or NP_RS06005 or gltB or MetaCyc_GJX0_1512_MONOMER

7. L-Asparagine amidohydrolase, EC 3.5.1.1, 3.5.1.38, 3.5.5.4
   NH4(+) + L-aspartate(1-) <-> L-asparagine zwitterion + H2O  (intracellular)
   Genes: NP_RS06005 or NP_RS07365 or MetaCyc_GJX0_1234_MONOMER

8. L-aspartate:ammonia ligase (AMP-forming), EC 6.3.1.1, 6.3.5.4
   H(+) + diphosphate(3-) + AMP + L-asparagine zwitterion <-> NH4(+) + ATP + L-aspartate(1-)  (intracellular)
   Genes: NP_RS06005 or NP_RS07365 or MetaCyc_GJX0_1512_MONOMER

9. L-Aspartic acid:oxygen oxidoreductase (deaminating), EC 1.4.3.15, 1.4.3.16, 1.4.3.2
   H2O + dioxygen + L-aspartate(1-) <-> NH4(+) + hydrogen peroxide + oxaloacetate  (intracellular)
   Genes: NP_RS05965

10. L-glutamate:NAD+ oxidoreductase (deaminating), EC 1.4.1.2, 1.4.1.3, 1.4.1.4
   H2O + NAD(+) + L-glutamate <-> H(+) + NADH(2-) + NH4(+) + 2-oxoglutarate  (intracellular)
   Genes: gdhB or NP_RS03950 or NP_RS04150 or gltB or NP_RS10885 or MetaCyc_GJX0_2812_MONOMER or MetaCyc_GJX0_921_MONOMER

11. L-Aspartate:2-oxoglutarate aminotransferase, EC 2.6.1.1
   oxaloacetate + L-glutamate <-> 2-oxoglutarate + L-aspartate(1-)  (intracellular)
   Genes: NP_RS04150 or NP_RS10885 or MetaCyc_GJX0_423_MONOMER or MetaCyc_GJX0_851_MONOMER or MetaCyc_GJX0_2043_MONOMER or MetaCyc_GJX0_2237_MONOMER

12. L-Glutamate:NADP+ oxidoreductase (transaminating), EC 1.4.1.13
   H(+) + 2-oxoglutarate + L-glutamine zwitterion + NADPH <-> NADP(+) + 2 L-glutamate  (intracellular)
   Genes: gltB or NP_RS03950 or NP_RS04150 or gdhB or NP_RS10885 or NP_RS07365 or MetaCyc_GJX0_915_MONOMER

13. L-glutamate:NAD+ oxidoreductase (transaminating), EC 1.4.1.14
   H(+) + NADH(2-) + 2-oxoglutarate + L-glutamine zwitterion <-> NAD(+) + 2 L-glutamate  (intracellular)
   Genes: gltB or NP_RS03950 or NP_RS04150 or gdhB or NP_RS10885 or NP_RS07365 or MetaCyc_GJX0_915_MONOMER

14. L-Glutamate:NADP+ oxidoreductase (deaminating), EC 1.4.1.13, 1.4.1.2, 1.4.1.3, 1.4.1.4
   H2O + NADP(+) + L-glutamate <-> H(+) + NH4(+) + 2-oxoglutarate + NADPH  (intracellular)
   Genes: gdhB or NP_RS03950 or NP_RS04150 or gltB or NP_RS10885 or MetaCyc_GJX0_809_MONOMER or MetaCyc_GJX0_915_MONOMER

15. 4-aminobutanoate:2-oxoglutarate aminotransferase, EC 2.6.1.19
   4-oxobutanoate + L-glutamate <-> 4-aminobutanoate + 2-oxoglutarate  (intracellular)
   Genes: NP_RS13635 or MetaCyc_GJX0_2814_MONOMER

16. 4-aminobutyrate transaminase (pyruvate dependent), EC 2.6.1.-, 2.6.1.96
   4-oxobutanoate + L-alanine zwitterion <-> 4-aminobutanoate + pyruvate  (intracellular)
   Genes: NP_RS13635

17. L-glutamate 1-carboxy-lyase (4-aminobutanoate-forming), EC 4.1.1.15, 4.1.1.19
   H(+) + L-glutamate <-> CO(2) + 4-aminobutanoate  (intracellular)
   Genes: MetaCyc_GJX0_614_MONOMER

18. L-Alanine:glyoxylate aminotransferase, EC 2.6.1.44
   pyruvate + glycine <-> L-alanine zwitterion + glyoxylate  (intracellular)
   Genes: NP_RS06355

19. L-Alanine:2-oxoglutarate aminotransferase, EC 2.6.1.2
   pyruvate + L-glutamate <-> 2-oxoglutarate + L-alanine zwitterion  (intracellular)
   Genes: NP_RS06355 or NP_RS04150 or NP_RS10885

20. L-Alanine:NAD+ oxidoreductase (deaminating), EC 1.4.1.1
   H2O + L-alanine zwitterion + NAD(+) <-> H(+) + NADH(2-) + NH4(+) + pyruvate  (intracellular)
   Genes: NP_RS06355

21. L-Glutamate:ammonia ligase (ADP-forming), EC 6.3.1.2
   H(+) + L-glutamine zwitterion + ADP + phosphate <-> NH4(+) + ATP + L-glutamate  (intracellular)
   Genes: glnA or glnA or MetaCyc_GJX0_39_MONOMER or MetaCyc_GJX0_2221_MONOMER

22. L-glutamine:D-fructose-6-phosphate isomerase (deaminating), EC 2.6.1.16
   L-glutamine zwitterion + beta-D-fructofuranose 6-phosphate(2-) <-> 2-ammonio-2-deoxy-D-glucopyranose 6-phosphate(1-) + L-glutamate  (intracellular)
   Genes: glmS or glmS or NP_RS09300 or MetaCyc_GJX0_1210_MONOMER or MetaCyc_GJX0_2360_MONOMER

23. L-Glutamine amidohydrolase, EC 1.4.1.13, 1.4.7.1, 3.5.1.2, 3.5.1.38, 4.3.3.6, 6.3.5.4, 6.3.5.5
   H2O + L-glutamine zwitterion <-> NH4(+) + L-glutamate  (intracellular)
   Genes: glnA or glnA or MetaCyc_GJX0_915_MONOMER or MetaCyc_GJX0_2298_MONOMER or MetaCyc_GJX0_1512_MONOMER or MetaCyc_GJX0_2287_MONOMER or MetaCyc_GJX0_2448_MONOMER

24. L-alanine:oxaloacetate aminotransferase, EC 2.6.1.12
   pyruvate + L-aspartate(1-) <-> L-alanine zwitterion + oxaloacetate  (intracellular)
   Genes: NP_RS06355

25. Succinate-semialdehyde:NADP+ oxidoreductase, EC 1.2.1.16, 1.2.1.79
   2 H(+) + succinate(2-) + NADPH <-> 4-oxobutanoate + H2O + NADP(+)  (intracellular)
   Genes: MetaCyc_GJX0_861_MONOMER

26. L-Citrulline:L-aspartate ligase (AMP-forming), EC 6.3.4.5
   H(+) + diphosphate(3-) + AMP + (N(omega)-L-arginino)succinate(1-) <-> L-citrulline zwitterion + ATP + L-aspartate(1-)  (intracellular)
   Genes: NP_RS12920 or MetaCyc_GJX0_2661_MONOMER

27. 2-(Nomega-L-arginino)succinate arginine-lyase (fumarate-forming), EC 4.3.2.1
   L-argininium(1+) + fumarate(2-) <-> (N(omega)-L-arginino)succinate(1-)  (intracellular)
   Genes: argH or MetaCyc_GJX0_2662_MONOMER

Subsystem: Alanine, aspartate and glutamate metabolism